# Degradation of aromatic compounds - Tessaracoccus aquimaris
KEGG pathway tes01220
Organism: Tessaracoccus aquimaris (Prokaryotes > Bacteria > Actinomycetota > Tessaracoccus)
Projected from a reference pathway through KEGG orthologs, so not all of it need apply to this organism.
Class: Pathway map

Reactions:
- Catechol => 2-Hydroxymuconate semialdehyde. Catechol + Oxygen <=> 2-Hydroxymuconate semialdehyde (R00816, EC 1.13.11.2). Catalysed by catechol 2,3-dioxygenase: BW730_12335.
- 4-Methylcatechol => 2-Hydroxy-5-methyl-cis,cis-muconic semialdehyde. 4-Methylcatechol + Oxygen <=> 2-Hydroxy-5-methyl-cis,cis-muconic semialdehyde (R05295, EC 1.13.11.2). Catalysed by catechol 2,3-dioxygenase: BW730_12335.
- trans-Cinnamate => cis-3-(3-Carboxyethenyl)-3,5-cyclohexadiene-1,2-diol. trans-Cinnamate + Oxygen + NADH + H+ <=> cis-3-(3-Carboxyethenyl)-3,5-cyclohexadiene-1,2-diol + NAD+ (R06783, EC 1.14.12.19). Catalysed by 3-phenylpropionate/trans-cinnamate dioxygenase ferredoxin reductase component: BW730_11415; 3-phenylpropionate/trans-cinnamate dioxygenase ferredoxin component: BW730_07395.
- 2-Oxo-2,3-dihydrofuran-5-acetate => 3-Oxoadipate. 2-Oxo-2,3-dihydrofuran-5-acetate + H2O <=> 3-Oxoadipate (R02991, EC 3.1.1.24). Catalysed by 3-oxoadipate enol-lactonase / 4-carboxymuconolactone decarboxylase: BW730_10175.
- 2-Carboxy-2,5-dihydro-5-oxofuran-2-acetate => 2-Oxo-2,3-dihydrofuran-5-acetate. 2-Carboxy-2,5-dihydro-5-oxofuran-2-acetate <=> 2-Oxo-2,3-dihydrofuran-5-acetate + CO2 (R03470, EC 4.1.1.44). Catalysed by 3-oxoadipate enol-lactonase / 4-carboxymuconolactone decarboxylase: BW730_10175.
- 2,3-Dihydroxytoluene => 2-Hydroxy-6-keto-2,4-heptadienoate. 2,3-Dihydroxytoluene + Oxygen <=> 2-Hydroxy-6-keto-2,4-heptadienoate (R04089, EC 1.13.11.2). Catalysed by catechol 2,3-dioxygenase: BW730_12335.
- 6-Hydroxyhexanoic acid => Adipate semialdehyde. 6-Hydroxyhexanoic acid + NADP+ <=> Adipate semialdehyde + NADPH + H+ (R05231, EC 1.1.1.2). Catalysed by alcohol dehydrogenase (NADP+): BW730_03555.
- 3-Vinylcatechol => 2-Hydroxy-6-oxoocta-2,4,7-trienoate. 3-Vinylcatechol + Oxygen <=> 2-Hydroxy-6-oxoocta-2,4,7-trienoate (R05404, EC 1.13.11.2). Catalysed by catechol 2,3-dioxygenase: BW730_12335.
- Phenylpropanoate => cis-3-(Carboxy-ethyl)-3,5-cyclo-hexadiene-1,2-diol. Phenylpropanoate + Oxygen + NADH + H+ <=> cis-3-(Carboxy-ethyl)-3,5-cyclo-hexadiene-1,2-diol + NAD+ (R06782, EC 1.14.12.19). Catalysed by 3-phenylpropionate/trans-cinnamate dioxygenase ferredoxin reductase component: BW730_11415; 3-phenylpropionate/trans-cinnamate dioxygenase ferredoxin component: BW730_07395.
- 1-Hydroxymethylnaphthalene => 1-Naphthaldehyde. 1-Hydroxymethylnaphthalene + NAD+ <=> 1-Naphthaldehyde + NADH + H+ (R06917, EC 1.1.1.1). Catalysed by alcohol dehydrogenase, propanol-preferring: BW730_08030.
- (2-Naphthyl)methanol => 2-Naphthaldehyde. (2-Naphthyl)methanol + NAD+ <=> 2-Naphthaldehyde + NADH + H+ (R06927, EC 1.1.1.1). Catalysed by alcohol dehydrogenase, propanol-preferring: BW730_08030.
